Sphingolipid metabolism in Escherichia coli KTE186
Subsystem of AGORA2 Escherichia coli KTE186, a genome-scale metabolic model of Escherichia coli KTE186, version 2.01. It holds 13 reactions and 7 genes.

reaction | equation | compartment | EC | gene rule | PMID
N-Acetyl-D-galactosaminyl-(N-acetylneuraminyl)-D-galactosyl-D-glucosylceramide Hydrolase | N-Acetyl-D-galactosaminyl-1,4-beta-N-acetylneuraminyl-2,3-alpha-D- galactosyl-1,4-beta-D-glucosylceramide + H2O <=> N-acetylneuraminate + GA2 | cytosol | - | WP_000871488.1 | -
(N-Acetylneuraminyl)-D-galactosyl-D-glucosylceramide hydrolase | beta-D-Galactosyl-1,4-beta-D-glucosylceramide + N-acetylneuraminate <=> alpha-N-acetylneuraminosyl-(2->3)-beta-D-galactosyl-(1->4)-beta-D-glucosylceramide(1-) + H2O | cytosol | - | WP_000871488.1 | -
beta-D-Galactosyl-1,4-beta-D-glucosylceramide galactohydrolase | beta-D-Galactosyl-1,4-beta-D-glucosylceramide + H2O <=> D-Galactose + D-glucosyl-N-acylsphingosine | cytosol | - | A13I_RS10395 | -
beta-D-Galactosyl-1,4-beta-D-glucosylceramide galactohydrolase | beta-D-Galactosyl-1,4-beta-D-glucosylceramide + H2O <=> beta D-Galactose + D-glucosyl-N-acylsphingosine | cytosol | - | A13I_RS10395 | -
Phosphatidate Phosphatase | ceramide 1-phosphate(2-) + H2O => N-acylsphingosine + phosphate | cytosol | 3.1.3.4 | WP_001298457.1 | -
Sphingomyelin Synthase (Homo Sapiens) | N-acylsphingosine + Phosphatidylcholine => diglyceride + sphingomyelin betaine | cytosol | - | WP_000461633.1 | -
Sphingomyelin Phosphodiesterase | H2O + sphingomyelin betaine => choline phosphate(1-) + N-acylsphingosine + H+ | cytosol | 3.1.4.12 | A13I_RS12970 | -
S-Adenosyl-L-Methionine:Phosphodimethylethanolamine N-Methyltransferase | Phosphodimethylethanolamine + S-Adenosyl-L-methionine <=> S-Adenosyl-L-homocysteine + choline phosphate(1-) | cytosol | 2.1.1.103 | WP_016237601.1 | -
S-Adenosyl-L-Methionine:Methylethanolamine Phosphate N-Methyltransferase | N-methylethanolaminium phosphate(1-) + S-Adenosyl-L-methionine <=> Phosphodimethylethanolamine + S-Adenosyl-L-homocysteine + 2 H+ | cytosol | 2.1.1.103 | WP_016237601.1 | -
Phosphatidate Phosphatase | H2O + sphingosine 1-phosphate(1-) => phosphate + sphingosine(1+) | cytosol | 3.1.3.4 | WP_001298457.1 | -
Sialidase, Cytosol (Neu2) | N-acetylneuraminosyl-D-galactosyl-N-acetyl-D-galactosaminyl-(N-acetylneuraminosyl)-D-galactosyl-D-glucosylceramide dianion + H2O => N-acetylneuraminate + ganglioside GM1 | cytosol | - | WP_000871488.1 | -
Serine C-Palmitoyltransferase | H+ + Palmitoyl-CoA (n-C16:0CoA) + L-serine => (2S)-1-hydroxy-3-oxooctadecan-2-aminium + CO2 + CoA | cytosol | 2.3.1.50 | WP_000184858.1 | -
3-Sn-Phosphatidate Phosphohydrolase Sphingolipid Metabolism | H2O + (2S,3R)-2-azaniumyl-3-hydroxyoctadecyl phosphate => phosphate + sphinganine(1+) | cytosol | 3.1.3.4 | WP_001298457.1 | -